A KEGG organism pathway
Organism: Shewanella sediminis (Prokaryotes > Bacteria > other Gammaproteobacteria > Shewanella)
The steps and any description are KEGG's general ones. This genome's genes are matched to them by orthology.

Reaction sequence 1
(1) Nitrate => Nitrite. Nitrite + Acceptor + H2O <=> Nitrate + Reduced acceptor (R00798, EC 1.7.99.-). Catalysed by nitrate reductase / nitrite oxidoreductase, alpha subunit: Ssed_1954; nitrate reductase / nitrite oxidoreductase, beta subunit: Ssed_1955; nitrate reductase gamma subunit: Ssed_1957; nitrate reductase (cytochrome): Ssed_1913, Ssed_3957; nitrate reductase (cytochrome), electron transfer subunit: Ssed_1914, Ssed_3960. Alternatively: Nitrate + Hydroquinone <=> Nitrite + Quinone + H2O (R09497, EC 1.7.5.1). Catalysed by nitrate reductase / nitrite oxidoreductase, alpha subunit: Ssed_1954; nitrate reductase / nitrite oxidoreductase, beta subunit: Ssed_1955; nitrate reductase gamma subunit: Ssed_1957. Alternatively: 2 Ferrocytochrome + Nitrate <=> 2 Ferricytochrome + Nitrite + H2O (R03071, EC 1.9.6.1). Catalysed by nitrate reductase (cytochrome): Ssed_1913, Ssed_3957.
(2) Nitrite => Ammonia. Ammonia + 3 NAD+ + 2 H2O <=> Nitrite + 3 NADH + 3 H+ (R00787, EC 1.7.1.15). Catalysed by nitrite reductase (NADH) large subunit: Ssed_2765; nitrite reductase (NADH) small subunit: Ssed_2764. Alternatively: Ammonia + 2 H2O + 6 Ferricytochrome c <=> Nitrite + 6 Ferrocytochrome c + 6 H+ (R05712, EC 1.7.2.2). Catalysed by nitrite reductase (cytochrome c-552): Nitrite reductase (cytochrome (Ssed_0688), Nitrite reductase (cytochrome (Ssed_0931), Nitrite reductase (cytochrome (Ssed_3653), Nitrite reductase (cytochrome (Ssed_3744).

Further reactions
Hydroxylamine => Nitrite. Hydroxylamine + H2O + 4 Ferricytochrome c <=> Nitrite + 4 Ferrocytochrome c + 5 H+ (R10164, EC 1.7.2.6). Catalysed by hydroxylamine dehydrogenase: Ssed_3758, Ssed_4366.
Nitric oxide => Nitrous oxide. 2 Nitric oxide + 2 Ferrocytochrome c + 2 H+ <=> Nitrous oxide + 2 Ferricytochrome c + H2O (R00294, EC 1.7.2.5). Catalysed by nitric oxide reductase subunit B: Ssed_3822.

This pathway is Nitrogen cycle - Shewanella sediminis.
KEGG pathway sse01310
Class: Pathway map

This map is essentially the same as map00910 Nitrogen metabolism, but an emphasis here is how chemical compounds are transformed as a biogeochemical cycle and how different microorganisms are involved in specific transformation processes represented by KEGG module M numbers. They include: nitrogen fixation of converting atmospheric nitrogen to ammonia by diazotrophs, such as Rhizobium and Klebsiella, nitrification or oxidation of ammonia to nitrite and nitrate by denitrifying bacteria, such as Nitrosospira, denitrification or reduction of nitrate ultimately to molecular nitrogen by denitrifying bacteria, such as Pseudomonas, dissimilatory nitrate reduction from nitrate to ammonia by many bacteria including Enterobacteria, and annamox or anaerobic ammonium oxidation for conversion of nitrite and ammonium ion directly to molecular nitrogen by certain Planctomycetota. In the nitrogen cycle, eukaryotes are involved only in the energy-consuming assimilatory nitrate reduction. More details of organism groups responsible for each transformation step can be viewed from Taxonomy mapping.

Modules complete in this genome
Dissimilatory nitrate reduction, nitrate => ammonia (M00530)
